One subsystem of Path2Models BMID000000142328, a genome-scale metabolic model of Neisseria meningitidis serogroup B (strain alpha710): 2 reactions and 2 genes.
The model assigns no subsystems; reactions are grouped by the KEGG pathway of their KEGG reaction, so a group may be only a fragment of its pathway. Arrows are two-way because the pipeline did not curate directions.

1. L-Phenylalanine:2-oxoglutarate aminotransferase, EC 2.6.1.1, 2.6.1.24, 2.6.1.42, 2.6.1.5, 2.6.1.57, 2.6.1.58, 2.6.1.60, 2.6.1.7, 2.6.1.9
   2-oxoglutarate + L-phenylalanine <=> keto-phenylpyruvate + L-glutamate  (intracellular)
   Genes: NMBB_1930 or NMBB_1812

2. L-phenylalanine:pyruvate aminotransferase, EC 2.6.1.58
   pyruvate + L-phenylalanine <=> keto-phenylpyruvate + L-alanine zwitterion  (intracellular)
   Genes: NMBB_1812 or NMBB_1930

Subsystem: Tropane, piperidine and pyridine alkaloid biosynthesis